One subsystem of AGORA2 Mobiluncus mulieris 28 1, a genome-scale metabolic model of Mobiluncus mulieris 28 1, version 2.01: 5 reactions and 4 genes.
Reactions are grouped by the subsystem they have in other AGORA2 strains.

1. Aminobutyraldehyde Dehydrogenase, EC 1.2.1.-, 1.2.1.19, 1.2.1.3
   4-Aminobutanal + H2O + NAD+ → 4-Aminobutanoate + 2 H+ + NADH  (cytoplasm)
   Genes: HMPREF0578_RS03845 or HMPREF0578_RS04550
   Rhea 19108; KEGG R02549; MetaNetX MNXR95191

2. 4-Aminobutyraldehyde:nad[c]+ oxidoreductase, EC 1.2.1.3
   4-Aminobutanal + H2O + NADP+ ⇌ 4-Aminobutanoate + 2 H+ + NADPH  (cytoplasm)
   Genes: HMPREF0578_RS04550 or HMPREF0578_RS03845
   MetaNetX MNXR14923

3. Aspartate 1-Decarboxylase, EC 4.1.1.11, 4.1.1.15
   L-aspartate + H+ → beta-alanine + CO2  (cytoplasm)
   Genes: HMPREF0578_RS00160
   Rhea 19500; KEGG R00489; MetaNetX MNXR96077

4. B-alanine-pyruvate aminotransferase, EC 2.6.1.18
   beta-alanine + Pyruvate ⇌ L-alanine + 3-oxopropanoate  (cytoplasm)
   Genes: HMPREF0578_RS03800
   MetaNetX MNXR738

5. Beta-Aminopropion Aldehyde:NAD+ Oxidoreductase
   beta-Aminopropion aldehyde + H2O + NAD+ → beta-alanine + 2 H+ + NADH  (cytoplasm)
   Genes: HMPREF0578_RS03845 or HMPREF0578_RS04550
   MetaNetX MNXR95891

Genes: HMPREF0578_RS03845, HMPREF0578_RS04550, HMPREF0578_RS03800, HMPREF0578_RS00160

Subsystem: Beta-alanine metabolism